RNA polymerase - Methylobacterium sp. AMS5
KEGG pathway meta03020
Organism: Methylobacterium sp. AMS5 (Prokaryotes > Bacteria > Alphaproteobacteria > Methylobacterium)
Genes are placed on KEGG's reference pathway by orthology. The organism may not use every step.
Class: Genetic Information Processing > Transcription

Genes
* rpoB (Y590_20000): DNA-directed RNA polymerase subunit beta [K03043; EC 2.7.7.6]
* Y590_20005: DNA-directed RNA polymerase subunit beta' [K03046; EC 2.7.7.6]
* Y590_10455: DNA-directed RNA polymerase subunit alpha [K03040; EC 2.7.7.6]
* Y590_15605: DNA-directed RNA polymerase subunit omega [K03060; EC 2.7.7.6]
